SynechocystisPCC6803 (AuReMe/aureme_docker): One carbon pool by folate
Organism: Synechocystis sp. PCC 6803
5 reactions and 4 genes.
The model file names no subsystems; reactions are grouped by the subsystem or pathway that their identifiers have in BiGG, VMH, KEGG or MetaCyc, so a group may be only a fragment of its pathway.

- NADPH_cyt + H+_cyt + 5,10-Methylenetetrahydrofolate_cyt => 5-Methyltetrahydrofolate_cyt + NADP+_cyt in the cytosol. R130, encoded by slr2141.
- 5,10-Methylenetetrahydrofolate_cyt + NADP+_cyt <=> NADPH_cyt + 5,10-Methenyltetrahydrofolate_cyt in the cytosol. R146, encoded by sll0753.
- NADPH_cyt + H+_cyt + Dihydrofolate_cyt => Tetrahydrofolate_cyt + NADP+_cyt in the cytosol. R143, encoded by slr2026.
- H2O_cyt + 5,10-Methenyltetrahydrofolate_cyt <=> H+_cyt + 10-Formyltetrahydrofolate_cyt in the cytosol. R145, encoded by sll0753.
- 5'-Phosphoribosylglycinamide_cyt + H2O_cyt + 5,10-Methenyltetrahydrofolate_cyt => H+_cyt + Tetrahydrofolate_cyt + 5'-Phosphoribosyl-N-formylglycinamide_cyt in the cytosol. R536, encoded by slr0477.

Genes: slr2141, slr2026, sll0753, slr0477